Pathway: Ribosome biogenesis in eukaryotes - Enterobacter kobei DSM 13645
KEGG pathway ekb03008
Organism: Enterobacter kobei DSM 13645 (Prokaryotes > Bacteria > Enterobacteria > Enterobacter)
The steps and any description are KEGG's general ones. This genome's genes are matched to them by orthology.
Only part of this genome's gene assignments is listed here.
Class: Genetic Information Processing > Translation

Genes:
BFV64_16830: ribonuclease III [K03685; EC 3.1.26.3]
BFV64_01685: oligoribonuclease [K13288; EC 3.1.-.-]
